Galactose metabolism in Lactiplantibacillus plantarum
Subsystem of Lactobacillus plantarum strain RI-012 (Tjmoutinho/Lactobacillus), a genome-scale metabolic model of Lactiplantibacillus plantarum. It holds 14 reactions and 18 genes.
The model file names no subsystems; reactions are grouped by the subsystem or pathway that their identifiers have in BiGG, VMH, KEGG or MetaCyc, so a group may be only a fragment of its pathway.

- UDP-glucose <-> UDP-galactose in the cytosol. UDPglucose 4-epimerase (EC 5.1.3.2), encoded by 1590_._359_._peg_._2239 or 1590_._359_._peg_._2543 or 1590_._359_._peg_._995.
- UTP + D-Galactose 1-phosphate <-> PPi + UDP-galactose in the cytosol. UTP:alpha-D-galactose-1-phosphate uridylyltransferase (EC 2.7.7.10), encoded by 1590_._359_._peg_._2238 or 1590_._359_._peg_._2269.
- NAD + Galactitol 1-phosphate <-> NADH + H+ + D-Tagatose 6-phosphate in the cytosol. Galactitol-1-phosphate:NAD oxidoreductase (EC 1.1.1.-, 1.1.1.251), encoded by 1590_._359_._peg_._2508 or 1590_._359_._peg_._2508.
- UTP + D-Tagatose 6-phosphate <-> UDP + H+ + D-Tagatose 1,6-biphosphate in the cytosol. UTP:D-Tagatose 6-phosphate 1-phosphotransferase (EC 2.7.1.11), encoded by 1590_._359_._peg_._153 or 1590_._359_._peg_._514.
- CTP + D-Tagatose 6-phosphate <-> H+ + CDP + D-Tagatose 1,6-biphosphate in the cytosol. CTP:D-Tagatose 6-phosphate 1-phosphotransferase (EC 2.7.1.11), encoded by 1590_._359_._peg_._153 or 1590_._359_._peg_._514.
- ATP + D-Tagatose 6-phosphate <-> ADP + H+ + D-Tagatose 1,6-biphosphate in the cytosol. ATP:D-tagatose-6-phosphate 1-phosphotransferase (EC 2.7.1.11, 2.7.1.144, 2.7.1.56), encoded by 1590_._359_._peg_._1004 or 1590_._359_._peg_._2170 or (1590_._359_._peg_._153 or 1590_._359_._peg_._514) or 1590_._359_._peg_._2240.
- ITP + D-Tagatose 6-phosphate <-> H+ + IDP + D-Tagatose 1,6-biphosphate in the cytosol. ITP:D-Tagatose 6-phosphate 1-phosphotransferase (EC 2.7.1.11), encoded by 1590_._359_._peg_._153 or 1590_._359_._peg_._514.
- H2O + Stachyose -> Galactose + Melitose in the cytosol. a-galactosidase (stachyose) (EC 3.2.1.22), encoded by 1590_._359_._peg_._2357 or 1590_._359_._peg_._359 or 1590_._359_._peg_._819.
- H2O + Melibiose <-> D-Glucose + Galactose in the cytosol. melibiose galactohydrolase (EC 3.2.1.22), encoded by 1590_._359_._peg_._2357 or 1590_._359_._peg_._359 or 1590_._359_._peg_._819.
- ATP + Galactose <-> ADP + H+ + D-Galactose 1-phosphate in the cytosol. ATP:D-galactose 1-phosphotransferase (EC 2.7.1.6), encoded by 1590_._359_._peg_._2240.
- H2O + Melitose -> Sucrose + Galactose in the cytosol. Raffinose galactohydrolase (EC 3.2.1.22), encoded by 1590_._359_._peg_._2357 or 1590_._359_._peg_._359 or 1590_._359_._peg_._819.
- H2O + Sucrose -> D-Glucose + D-Fructose in the cytosol. sucrose glucohydrolase (EC 3.2.1.10, 3.2.1.20, 3.2.1.48), encoded by 1590_._359_._peg_._3021 or 1590_._359_._peg_._364 or 1590_._359_._peg_._367.
- 2-Dehydro-3-deoxy-D-galactonate 6-phosphate <-> Pyruvate + Glyceraldehyde3-phosphate in the cytosol. 2-dehydro-3-deoxy-D-galactonate-6-phosphate D-glyceraldehyde-3-phosphate-lyase (pyruvate-forming) (EC 4.1.2.21, 4.1.2.55), encoded by 1590_._359_._peg_._2665.
- H2O + Manninotriose -> Galactose + Melibiose in the cytosol. rxn03838 (EC 3.2.1.22), encoded by 1590_._359_._peg_._2357 or 1590_._359_._peg_._359 or 1590_._359_._peg_._819.